model_project_jg_please_work (BioSystemsUM/biomeneco): Lipoic acid metabolism
Organism: an organism or community that the file does not name
5 reactions and 5 genes.

1. Octanoyl-[acp] + Glycine cleavage system H <=> [Glycine cleavage system H]-N6-octanoyl-L-lysine + Acyl-carrier protein (R12428_in), EC 2.3.1.181
   Octanoyl-[acp] + Glycine cleavage system H <-> [Glycine cleavage system H]-N6-octanoyl-L-lysine + Acyl-carrier protein  (inlasmic)
   Genes: WP_010873245.1

2. Octanoyl-[acp] + Lipoyl-carrier protein E2 <=> [Lipoyl-carrier protein E2]-N6-octanoyl-L-lysine + Acyl-carrier protein (R12427_in), EC 2.3.1.181
   Lipoyl-carrier protein E2 + Octanoyl-[acp] <-> [Lipoyl-carrier protein E2]-N6-octanoyl-L-lysine + Acyl-carrier protein  (inlasmic)
   Genes: WP_010873245.1

3. [Lipoyl-carrier protein E2]-N6-octanoyl-L-lysine + [Fe-S] cluster scaffold protein carrying a [4Fe-4S]2+ cluster + 2 S-Adenosyl-L-methionine + 2 Reduced [2Fe-2S] ferredoxin + 8 H+ <=> Enzyme N6-(dihydrolipoyl)lysine + [Fe-S] cluster scaffold protein + 2 Hydrogen sulfide + 4 Fe2+ + 2 L-Methionine + 2 5'-Deoxyadenosine + 2 Oxidized [2Fe-2S] ferredoxin (R12423_in), EC 4.1.1.20
   [Fe-S] cluster scaffold protein carrying a [4Fe-4S]2+ cluster + [Lipoyl-carrier protein E2]-N6-octanoyl-L-lysine + 2 S-Adenosyl-L-methionine + 2 Reduced [2Fe-2S] ferredoxin + 8 H+ <-> 2 L-Methionine + 2 5'-Deoxyadenosine + 2 Oxidized [2Fe-2S] ferredoxin + 4 Fe2+ + [Fe-S] cluster scaffold protein + Enzyme N6-(dihydrolipoyl)lysine + 2 Hydrogen sulfide  (inlasmic)
   Genes: WP_010874055.1

4. [Glycine cleavage system H]-N6-octanoyl-L-lysine + [Fe-S] cluster scaffold protein carrying a [4Fe-4S]2+ cluster + 2 S-Adenosyl-L-methionine + 2 Reduced [2Fe-2S] ferredoxin + 8 H+ <=> Dihydrolipoylprotein + [Fe-S] cluster scaffold protein + 2 Hydrogen sulfide + 4 Fe2+ + 2 L-Methionine + 2 5'-Deoxyadenosine + 2 Oxidized [2Fe-2S] ferredoxin (R12424_in), EC 2.8.1.8
   [Glycine cleavage system H]-N6-octanoyl-L-lysine + [Fe-S] cluster scaffold protein carrying a [4Fe-4S]2+ cluster + 2 S-Adenosyl-L-methionine + 2 Reduced [2Fe-2S] ferredoxin + 8 H+ <-> 2 L-Methionine + 2 5'-Deoxyadenosine + 2 Oxidized [2Fe-2S] ferredoxin + 4 Fe2+ + [Fe-S] cluster scaffold protein + Dihydrolipoylprotein + 2 Hydrogen sulfide  (inlasmic)
   Genes: WP_010871627.1 or WP_010872242.1

5. ATP + (R)-Lipoate + Glycine cleavage system H <=> Lipoylprotein + AMP + Diphosphate (R12433_in), EC 4.3.1.19
   (R)-Lipoate + Glycine cleavage system H + ATP <-> Diphosphate + Lipoylprotein + AMP + H+  (inlasmic)
   Genes: WP_010872036.1

Genes: WP_010873245.1, WP_010872036.1, WP_010871627.1, WP_010872242.1, WP_010874055.1